One subsystem of AGORA2 Bacillus cereus VDM053, a genome-scale metabolic model of Bacillus cereus VDM053, version 2.01: 9 reactions and 18 genes.

reaction | equation | compartment | EC | gene rule | PMID
Alanyl Aminopeptidase (Cys-Gly) | L-cysteinylglycine + H2O → L-cysteine + Glycine | cytosol | 3.4.11.1, 3.4.11.2, 3.4.11.23, 3.4.13.-, 3.4.13.18 | (IKQ_RS09050 or WP_016130982.1 or WP_016129035.1 or IKQ_RS00280 or IKQ_RS29905) or IKQ_RS27720 or (IKQ_RS22290 or IKQ_RS20660) or IKQ_RS13640 or IKQ_RS16810 | -
Gamma-Glutamylcysteine Synthetase | ATP + L-cysteine + L-glutamate → ADP + gamma-L-Glutamyl-L-cysteine + H+ + phosphate | cytosol | 6.3.2.2 | - | -
Glutathione Synthetase | ATP + gamma-L-Glutamyl-L-cysteine + Glycine → ADP + Reduced glutathione + H+ + phosphate | cytosol | 6.3.2.3 | - | -
glutathione:NADP+ oxidoreductase (CoA-acylating) | CoA + Reduced glutathione + NADP+ ⇌ CoA-glutathione + NADPH | cytosol | - | IKQ_RS05175 or WP_000087571.1 | -
Glutathione: 15-HPETE oxidoreductase | 15(S)-HPETE(1-) + 2 Reduced glutathione ⇌ Oxidized glutathione + H2O + (15S)-15-Hydroxy-5,8,11-cis-13-trans-eicosatetraenoate | cytosol | - | WP_000219424.1 | -
Glutathione Peroxidase | 2 Reduced glutathione + Hydrogen peroxide → Oxidized glutathione + 2 H2O | cytosol | 1.11.1.9 | WP_000219424.1 or WP_000219424.1 | -
5-Oxoproline Amidohydrolase (ATP-Hydrolysing) (Ir) | 5-oxoprolinate + ATP + 2 H2O → ADP + L-glutamate + H+ + phosphate | cytosol | 3.5.2.9 | WP_001209821.1 or WP_000277798.1 or IKQ_RS29945 | -
Gamma-glutamyltransferase | L-cysteinylglycine + L-glutamate → Reduced glutathione + H2O | cytosol | 2.3.2.2 | - | -
trypanothione:hydroperoxide oxidoreductase | N1,N8-Bis(glutathionyl)spermidine + Hydroperoxide ⇌ H2O + ROH + Trypanothione disulfide | cytosol | - | WP_000924419.1 or WP_000633720.1 | -

Subsystem: Glutathione metabolism